# Caprolactam degradation - Methylobacterium sp. CLZ
KEGG pathway mecl00930
Organism: Methylobacterium sp. CLZ (Prokaryotes > Bacteria > Alphaproteobacteria > Methylobacterium)
The steps and any description are KEGG's general ones. This genome's genes are matched to them by orthology.
Only part of this genome's gene assignments is listed here.
Class: Metabolism > Xenobiotics biodegradation and metabolism

Reactions
- epsilon-Caprolactone => 6-Hydroxyhexanoic acid. epsilon-Caprolactone + H2O <=> 6-Hydroxyhexanoic acid (R03751, EC 3.1.1.17). Catalysed by gluconolactonase: CLZ_02575.
- 5-Carboxy-2-pentenoyl-CoA => (3S)-3-Hydroxyadipyl-CoA. 5-Carboxy-2-pentenoyl-CoA + H2O <=> (3S)-3-Hydroxyadipyl-CoA (R06942, EC 4.2.1.17). Catalysed by 3-hydroxyacyl-CoA dehydrogenase / enoyl-CoA hydratase / 3-hydroxybutyryl-CoA epimerase: CLZ_14960.
- (3S)-3-Hydroxyadipyl-CoA => 3-Oxoadipyl-CoA. (3S)-3-Hydroxyadipyl-CoA + NAD+ <=> 3-Oxoadipyl-CoA + NADH + H+ (R06941, EC 1.1.1.35). Catalysed by 3-hydroxyacyl-CoA dehydrogenase / enoyl-CoA hydratase / 3-hydroxybutyryl-CoA epimerase: CLZ_14960.
